C. aerofaciens H1 (complicatedZ/CGP): Starch and sucrose metabolism
Organism: an organism or community that the file does not name
8 reactions and 9 genes.
The model file names no subsystems; reactions are grouped by the subsystem or pathway that their identifiers have in BiGG, VMH, KEGG or MetaCyc, so a group may be only a fragment of its pathway.

1. maltose glucohydrolase, EC 3.2.1.20
   H2O + Maltose -> 2 D-Glucose  (cytosol)
   Genes: AGJKEOFB_01472

2. Amylomaltase (maltotetraose), EC 2.4.1.25, 2.4.1.8, 3.2.1.20
   Maltose + Maltotetraose <-> D-Glucose + Maltopentaose  (cytosol)
   Genes: AGJKEOFB_01099 or AGJKEOFB_00311

3. Maltose:phosphate 1-beta-D-glucosyltransferase, EC 2.4.1.8
   Phosphate + Maltose <-> D-Glucose + beta-D-Glucose 1-phosphate  (cytosol)
   Genes: AGJKEOFB_00310 or AGJKEOFB_01095

4. Amylomaltase (maltopentaose), EC 2.4.1.25, 2.4.1.8, 3.2.1.20
   Maltose + Maltopentaose <-> D-Glucose + Maltohexaose  (cytosol)
   Genes: AGJKEOFB_01099 or AGJKEOFB_00311

5. Amylomaltase (maltotriose), EC 2.4.1.25, 2.4.1.8, 3.2.1.20
   Maltose + Amylotriose <-> D-Glucose + Maltotetraose  (cytosol)
   Genes: AGJKEOFB_01099 or AGJKEOFB_00311

6. ATP:alpha-D-glucose-1-phosphate adenylyltransferase, EC 2.7.7.27
   ATP + Glucose-1-phosphate -> PPi + ADPglucose  (cytosol)
   Genes: AGJKEOFB_01096 and AGJKEOFB_01097

7. Maltose-6'-phosphate 6-phosphoglucohydrolase, EC 3.2.1.122
   H2O + maltose-6-phosphate -> D-Glucose + D-glucose-6-phosphate  (cytosol)
   Genes: AGJKEOFB_00581

8. cellobiose glucohydrolase, EC 3.2.1.21, 3.2.1.74
   H2O + CELB -> 2 D-Glucose  (cytosol)
   Genes: AGJKEOFB_00373

Genes: AGJKEOFB_01472, AGJKEOFB_01099, AGJKEOFB_00311, AGJKEOFB_01096, AGJKEOFB_01097, AGJKEOFB_00310, AGJKEOFB_01095, AGJKEOFB_00581, AGJKEOFB_00373